Selenocompound metabolism - Borrelia miyamotoi LB-2001
KEGG pathway bmo00450
Organism: Borrelia miyamotoi LB-2001 (Prokaryotes > Bacteria > Spirochaetota > Borrelia)
The steps and any description are KEGG's general ones. This genome's genes are matched to them by orthology.
Only part of this genome's gene assignments is listed here.
Class: Metabolism > Metabolism of other amino acids

Reactions:
  L-Selenomethionine => Selenomethionyl-tRNA(Met). ATP + L-Selenomethionine + tRNA(Met) <=> AMP + Diphosphate + Selenomethionyl-tRNA(Met) (R04773, EC 6.1.1.10). Catalysed by methionyl-tRNA synthetase: I871_03050.
